Pathway: Biosynthesis of amino acids - Alcanivorax sp. NBRC 101098
KEGG pathway aln01230
Organism: Alcanivorax sp. NBRC 101098 (Prokaryotes > Bacteria > other Gammaproteobacteria > Alcanivorax)
Projected from a reference pathway through KEGG orthologs, so not all of it need apply to this organism.
Class: Pathway map

This map presents a modular architecture of the biosynthesis pathways of twenty amino acids, which may be viewed as consisting of the core part and its extensions. The core part is the KEGG module for conversion of three-carbon compounds from glyceraldehyde-3P to pyruvate, together with the pathways around serine and glycine. This KEGG module is the most conserved one in the KEGG MODULE database and is found in almost all the completely sequenced genomes. The extensions are the pathways containing the reaction modules RM001, RM033, RM032, and RM002 for biosynthesis of branched-chain amino acids (left) and basic amino acids (bottom), and the pathways for biosynthesis of histidine and aromatic amino acids (top right). It is interesting to note that the so-called essential amino acids that cannot be synthesized in human and other organisms generally appear in these extensions. Furthermore, the bottom extension of basic amino acids appears to be most divergent containing multiple pathways for lysine biosynthesis and multiple gene sets for arginine biosynthesis.

## Valine/isoleucine biosynthesis, pyruvate => valine / 2-oxobutanoate => isoleucine (module M00019, complete in this genome)
1) Pyruvate => (S)-2-Acetolactate. (S)-2-Acetolactate + CO2 <=> 2 Pyruvate (R00226, EC 2.2.1.6). Catalysed by acetolactate synthase I/II/III large subunit: AS19_04950, AS19_07240; acetolactate synthase I/III small subunit: AS19_04960.
2) (S)-2-Acetolactate <=> 3-Hydroxy-3-methyl-2-oxobutanoic acid (R05071, EC 1.1.1.86). Catalysed by ketol-acid reductoisomerase: AS19_05000.
3) 3-Hydroxy-3-methyl-2-oxobutanoic acid => (R)-2,3-Dihydroxy-3-methylbutanoate. (R)-2,3-Dihydroxy-3-methylbutanoate + NADP+ <=> 3-Hydroxy-3-methyl-2-oxobutanoic acid + NADPH + H+ (R04440, EC 1.1.1.86). Catalysed by ketol-acid reductoisomerase: AS19_05000.
Alternative to steps 2-3: (S)-2-Acetolactate => (R)-2,3-Dihydroxy-3-methylbutanoate. (R)-2,3-Dihydroxy-3-methylbutanoate + NADP+ <=> (S)-2-Acetolactate + NADPH + H+ (R04439, EC 1.1.1.86). Catalysed by ketol-acid reductoisomerase: AS19_05000.
4) (R)-2,3-Dihydroxy-3-methylbutanoate => 3-Methyl-2-oxobutanoic acid. (R)-2,3-Dihydroxy-3-methylbutanoate <=> 3-Methyl-2-oxobutanoic acid + H2O (R04441, EC 4.2.1.9). Catalysed by dihydroxy-acid dehydratase: AS19_01860, AS19_23760.
5) 3-Methyl-2-oxobutanoic acid <=> L-Valine. L-Valine + 2-Oxoglutarate <=> 3-Methyl-2-oxobutanoic acid + L-Glutamate (R01214, EC 2.6.1.42). Catalysed by branched-chain amino acid aminotransferase: AS19_23640.
6) New starting compound: 2-Oxobutanoate => (S)-2-Aceto-2-hydroxybutanoate. Pyruvate + 2-Oxobutanoate <=> (S)-2-Aceto-2-hydroxybutanoate + CO2 (R08648, EC 2.2.1.6). Catalysed by acetolactate synthase I/II/III large subunit: AS19_04950, AS19_07240; acetolactate synthase I/III small subunit: AS19_04960.
7) (S)-2-Aceto-2-hydroxybutanoate <=> (R)-3-Hydroxy-3-methyl-2-oxopentanoate (R05069, EC 1.1.1.86). Catalysed by ketol-acid reductoisomerase: AS19_05000.
8) (R)-3-Hydroxy-3-methyl-2-oxopentanoate => (R)-2,3-Dihydroxy-3-methylpentanoate. (R)-2,3-Dihydroxy-3-methylpentanoate + NADP+ <=> (R)-3-Hydroxy-3-methyl-2-oxopentanoate + NADPH + H+ (R05068, EC 1.1.1.86). Catalysed by ketol-acid reductoisomerase: AS19_05000.
9) (R)-2,3-Dihydroxy-3-methylpentanoate => (S)-3-Methyl-2-oxopentanoic acid. (R)-2,3-Dihydroxy-3-methylpentanoate <=> (S)-3-Methyl-2-oxopentanoic acid + H2O (R05070, EC 4.2.1.9). Catalysed by dihydroxy-acid dehydratase: AS19_01860, AS19_23760.
10) (S)-3-Methyl-2-oxopentanoic acid <=> L-Isoleucine. L-Isoleucine + 2-Oxoglutarate <=> (S)-3-Methyl-2-oxopentanoic acid + L-Glutamate (R02199, EC 2.6.1.42). Catalysed by branched-chain amino acid aminotransferase: AS19_23640.

## Lysine biosynthesis, succinyl-DAP pathway, aspartate => lysine (module M00016, complete in this genome)
1) L-Aspartate => 4-Phospho-L-aspartate. ATP + L-Aspartate <=> ADP + 4-Phospho-L-aspartate (R00480, EC 2.7.2.4). Catalysed by aspartate kinase: AS19_18510.
2) 4-Phospho-L-aspartate => L-Aspartate 4-semialdehyde. L-Aspartate 4-semialdehyde + Orthophosphate + NADP+ <=> 4-Phospho-L-aspartate + NADPH + H+ (R02291, EC 1.2.1.11). Catalysed by aspartate-semialdehyde dehydrogenase: AS19_15140, AS19_15150.
3) L-Aspartate 4-semialdehyde => (2S,4S)-4-Hydroxy-2,3,4,5-tetrahydrodipicolinate. L-Aspartate 4-semialdehyde + Pyruvate <=> (2S,4S)-4-Hydroxy-2,3,4,5-tetrahydrodipicolinate + H2O (R10147, EC 4.3.3.7). Catalysed by 4-hydroxy-tetrahydrodipicolinate synthase: AS19_08230.
4) (2S,4S)-4-Hydroxy-2,3,4,5-tetrahydrodipicolinate => 2,3,4,5-Tetrahydrodipicolinate. 2,3,4,5-Tetrahydrodipicolinate + NAD+ + H2O <=> (2S,4S)-4-Hydroxy-2,3,4,5-tetrahydrodipicolinate + NADH + H+ (R04198, EC 1.17.1.8). Catalysed by 4-hydroxy-tetrahydrodipicolinate reductase: AS19_03270. Alternatively: 2,3,4,5-Tetrahydrodipicolinate + NADP+ + H2O <=> (2S,4S)-4-Hydroxy-2,3,4,5-tetrahydrodipicolinate + NADPH + H+ (R04199, EC 1.17.1.8). Catalysed by 4-hydroxy-tetrahydrodipicolinate reductase: AS19_03270.
5) 2,3,4,5-Tetrahydrodipicolinate => N-Succinyl-2-L-amino-6-oxoheptanedioate. Succinyl-CoA + 2,3,4,5-Tetrahydrodipicolinate + H2O <=> CoA + N-Succinyl-2-L-amino-6-oxoheptanedioate (R04365, EC 2.3.1.117). Catalysed by 2,3,4,5-tetrahydropyridine-2,6-dicarboxylate N-succinyltransferase: AS19_12070.
6) N-Succinyl-2-L-amino-6-oxoheptanedioate => N-Succinyl-LL-2,6-diaminoheptanedioate. N-Succinyl-LL-2,6-diaminoheptanedioate + 2-Oxoglutarate <=> N-Succinyl-2-L-amino-6-oxoheptanedioate + L-Glutamate (R04475, EC 2.6.1.17). Catalysed by acetylornithine/N-succinyldiaminopimelate aminotransferase: AS19_07400; N-succinyldiaminopimelate aminotransferase: AS19_12090.
7) N-Succinyl-LL-2,6-diaminoheptanedioate => LL-2,6-Diaminoheptanedioate. N-Succinyl-LL-2,6-diaminoheptanedioate + H2O <=> Succinate + LL-2,6-Diaminoheptanedioate (R02734, EC 3.5.1.18). Catalysed by succinyl-diaminopimelate desuccinylase: AS19_12060.
8) LL-2,6-Diaminoheptanedioate <=> meso-2,6-Diaminoheptanedioate (R02735, EC 5.1.1.7). Catalysed by diaminopimelate epimerase: AS19_23960.
9) meso-2,6-Diaminoheptanedioate => L-Lysine. meso-2,6-Diaminoheptanedioate <=> L-Lysine + CO2 (R00451, EC 4.1.1.20). Catalysed by diaminopimelate decarboxylase: AS19_23920.

## Histidine biosynthesis, PRPP => histidine (module M00026, complete in this genome)
1) 5-Phospho-alpha-D-ribose 1-diphosphate => 1-(5-Phospho-D-ribosyl)-ATP. 1-(5-Phospho-D-ribosyl)-ATP + Diphosphate <=> ATP + 5-Phospho-alpha-D-ribose 1-diphosphate (R01071, EC 2.4.2.17). Catalysed by ATP phosphoribosyltransferase: AS19_05780; ATP phosphoribosyltransferase regulatory subunit: AS19_22520.
2) 1-(5-Phospho-D-ribosyl)-ATP => Phosphoribosyl-AMP. 1-(5-Phospho-D-ribosyl)-ATP + H2O <=> Phosphoribosyl-AMP + Diphosphate (R04035, EC 3.6.1.31). Catalysed by phosphoribosyl-ATP pyrophosphohydrolase: AS19_23050.
3) Phosphoribosyl-AMP => 5-(5-Phospho-D-ribosylaminoformimino)-1-(5-phosphoribosyl)-imidazole-4-carboxamide. Phosphoribosyl-AMP + H2O <=> 5-(5-Phospho-D-ribosylaminoformimino)-1-(5-phosphoribosyl)-imidazole-4-carboxamide (R04037, EC 3.5.4.19). Catalysed by phosphoribosyl-AMP cyclohydrolase: AS19_21840.
4) 5-(5-Phospho-D-ribosylaminoformimino)-1-(5-phosphoribosyl)-imidazole-4-carboxamide <=> N-(5'-Phospho-D-1'-ribulosylformimino)-5-amino-1-(5''-phospho-D-ribosyl)-4-imidazolecarboxamide (R04640, EC 5.3.1.16). Catalysed by phosphoribosylformimino-5-aminoimidazole carboxamide ribotide isomerase: AS19_23350.
5) N-(5'-Phospho-D-1'-ribulosylformimino)-5-amino-1-(5''-phospho-D-ribosyl)-4-imidazolecarboxamide => D-erythro-1-(Imidazol-4-yl)glycerol 3-phosphate. N-(5'-Phospho-D-1'-ribulosylformimino)-5-amino-1-(5''-phospho-D-ribosyl)-4-imidazolecarboxamide + L-Glutamine <=> D-erythro-1-(Imidazol-4-yl)glycerol 3-phosphate + 1-(5'-Phosphoribosyl)-5-amino-4-imidazolecarboxamide + L-Glutamate (R04558, EC 4.3.2.10). Catalysed by imidazole glycerol-phosphate synthase subunit HisF: AS19_23340; imidazole glycerol-phosphate synthase subunit HisH: AS19_23360.
6) D-erythro-1-(Imidazol-4-yl)glycerol 3-phosphate => 3-(Imidazol-4-yl)-2-oxopropyl phosphate. D-erythro-1-(Imidazol-4-yl)glycerol 3-phosphate <=> 3-(Imidazol-4-yl)-2-oxopropyl phosphate + H2O (R03457, EC 4.2.1.19). Catalysed by imidazoleglycerol-phosphate dehydratase: AS19_23370.
7) 3-(Imidazol-4-yl)-2-oxopropyl phosphate => L-Histidinol phosphate. L-Histidinol phosphate + 2-Oxoglutarate <=> 3-(Imidazol-4-yl)-2-oxopropyl phosphate + L-Glutamate (R03243, EC 2.6.1.9). Catalysed by histidinol-phosphate aminotransferase: AS19_05800, AS19_18030.
8) L-Histidinol phosphate => L-Histidinol. L-Histidinol phosphate + H2O <=> L-Histidinol + Orthophosphate (R03013, EC 3.1.3.15). Catalysed by histidinol-phosphatase: AS19_24130.
9) L-Histidinol => L-Histidinal. L-Histidinol + NAD+ <=> L-Histidinal + NADH + H+ (R03012, EC 1.1.1.23). Catalysed by histidinol dehydrogenase: AS19_05790.
10) L-Histidinal => L-Histidine. L-Histidinal + H2O + NAD+ <=> L-Histidine + NADH + H+ (R01163, EC 1.1.1.23). Catalysed by histidinol dehydrogenase: AS19_05790.

## Shikimate pathway, phosphoenolpyruvate + erythrose-4P => chorismate (module M00022, complete in this genome)
1) Phosphoenolpyruvate + D-Erythrose 4-phosphate => 2-Dehydro-3-deoxy-D-arabino-heptonate 7-phosphate. Phosphoenolpyruvate + D-Erythrose 4-phosphate + H2O <=> 2-Dehydro-3-deoxy-D-arabino-heptonate 7-phosphate + Orthophosphate (R01826, EC 2.5.1.54). Catalysed by 3-deoxy-7-phosphoheptulonate synthase: AS19_10150, AS19_11580.
2) 2-Dehydro-3-deoxy-D-arabino-heptonate 7-phosphate => 3-Dehydroquinate. 2-Dehydro-3-deoxy-D-arabino-heptonate 7-phosphate <=> 3-Dehydroquinate + Orthophosphate (R03083, EC 4.2.3.4). Catalysed by 3-dehydroquinate synthase: AS19_22860.
3) 3-Dehydroquinate => 3-Dehydroshikimate. 3-Dehydroquinate <=> 3-Dehydroshikimate + H2O (R03084, EC 4.2.1.10). Catalysed by 3-dehydroquinate dehydratase II: AS19_20720.
4) 3-Dehydroshikimate => Shikimate. Shikimate + NADP+ <=> 3-Dehydroshikimate + NADPH + H+ (R02413, EC 1.1.1.25). Catalysed by shikimate dehydrogenase: AS19_01400.
5) Shikimate => Shikimate 3-phosphate. ATP + Shikimate <=> ADP + Shikimate 3-phosphate (R02412, EC 2.7.1.71). Catalysed by shikimate kinase: AS19_22870.
6) Shikimate 3-phosphate => 5-O-(1-Carboxyvinyl)-3-phosphoshikimate. Phosphoenolpyruvate + Shikimate 3-phosphate <=> Orthophosphate + 5-O-(1-Carboxyvinyl)-3-phosphoshikimate (R03460, EC 2.5.1.19). Catalysed by cyclohexadieny/prephenate dehydrogenase / 3-phosphoshikimate 1-carboxyvinyltransferase: AS19_18020.
7) 5-O-(1-Carboxyvinyl)-3-phosphoshikimate => Chorismate. 5-O-(1-Carboxyvinyl)-3-phosphoshikimate <=> Chorismate + Orthophosphate (R01714, EC 4.2.3.5). Catalysed by chorismate synthase: AS19_15220.

## Tryptophan biosynthesis, chorismate => tryptophan (module M00023, complete in this genome)
1) Chorismate => Anthranilate. Chorismate + Ammonia <=> Anthranilate + Pyruvate + H2O (R00985, EC 4.1.3.27). Catalysed by anthranilate synthase component I: AS19_20910; anthranilate synthase component II: AS19_20900. Alternatively: Chorismate + L-Glutamine <=> Anthranilate + Pyruvate + L-Glutamate (R00986, EC 4.1.3.27). Catalysed by anthranilate synthase component I: AS19_20910; anthranilate synthase component II: AS19_20900.
2) Anthranilate => N-(5-Phospho-D-ribosyl)anthranilate. N-(5-Phospho-D-ribosyl)anthranilate + Diphosphate <=> Anthranilate + 5-Phospho-alpha-D-ribose 1-diphosphate (R01073, EC 2.4.2.18). Catalysed by anthranilate phosphoribosyltransferase: AS19_20890.
3) N-(5-Phospho-D-ribosyl)anthranilate <=> 1-(2-Carboxyphenylamino)-1-deoxy-D-ribulose 5-phosphate (R03509, EC 5.3.1.24). Catalysed by phosphoribosylanthranilate isomerase: AS19_15110.
4) 1-(2-Carboxyphenylamino)-1-deoxy-D-ribulose 5-phosphate => Indoleglycerol phosphate. 1-(2-Carboxyphenylamino)-1-deoxy-D-ribulose 5-phosphate <=> Indoleglycerol phosphate + CO2 + H2O (R03508, EC 4.1.1.48). Catalysed by indole-3-glycerol phosphate synthase: AS19_20880.
5) Indoleglycerol phosphate => L-Tryptophan. L-Serine + Indoleglycerol phosphate <=> L-Tryptophan + D-Glyceraldehyde 3-phosphate + H2O (R02722, EC 4.2.1.20). Catalysed by tryptophan synthase alpha chain: AS19_15090; tryptophan synthase beta chain: AS19_15100.

## Glycolysis, core module involving three-carbon compounds (module M00002, complete in this genome)
1) Glycerone phosphate <=> D-Glyceraldehyde 3-phosphate. D-Glyceraldehyde 3-phosphate <=> Glycerone phosphate (R01015, EC 5.3.1.1). Catalysed by triosephosphate isomerase (TIM): AS19_03360.
2) D-Glyceraldehyde 3-phosphate <=> 3-Phospho-D-glyceroyl phosphate. D-Glyceraldehyde 3-phosphate + Orthophosphate + NAD+ <=> 3-Phospho-D-glyceroyl phosphate + NADH + H+ (R01061, EC 1.2.1.12). Catalysed by glyceraldehyde 3-phosphate dehydrogenase (phosphorylating): AS19_10970, AS19_18300, AS19_26740.
3) 3-Phospho-D-glyceroyl phosphate <=> 3-Phospho-D-glycerate. ATP + 3-Phospho-D-glycerate <=> ADP + 3-Phospho-D-glyceroyl phosphate (R01512, EC 2.7.2.3). Catalysed by phosphoglycerate kinase: AS19_26730.
4) 3-Phospho-D-glycerate <=> 2-Phospho-D-glycerate. 2-Phospho-D-glycerate <=> 3-Phospho-D-glycerate (R01518, EC 5.4.2.11). Catalysed by 2,3-bisphosphoglycerate-dependent phosphoglycerate mutase: AS19_18240.
5) 2-Phospho-D-glycerate <=> Phosphoenolpyruvate. 2-Phospho-D-glycerate <=> Phosphoenolpyruvate + H2O (R00658, EC 4.2.1.11). Catalysed by enolase 1/2/3: AS19_12330.
6) Phosphoenolpyruvate => Pyruvate. ATP + Pyruvate <=> ADP + Phosphoenolpyruvate (R00200, EC 2.7.1.40). Catalysed by pyruvate kinase: AS19_26810.

## Threonine biosynthesis, aspartate => homoserine => threonine (module M00018, complete in this genome)
1) L-Aspartate => 4-Phospho-L-aspartate. Reaction R00480 (AS19_18510), as in step 1 of module M00016.
2) 4-Phospho-L-aspartate => L-Aspartate 4-semialdehyde. Reaction R02291 (AS19_15140, AS19_15150), as in step 2 of module M00016.
3) L-Aspartate 4-semialdehyde => L-Homoserine. L-Homoserine + NAD+ <=> L-Aspartate 4-semialdehyde + NADH + H+ (R01773, EC 1.1.1.3). Catalysed by homoserine dehydrogenase: AS19_08530. Alternatively: L-Homoserine + NADP+ <=> L-Aspartate 4-semialdehyde + NADPH + H+ (R01775, EC 1.1.1.3). Catalysed by homoserine dehydrogenase: AS19_08530.
4) L-Homoserine => O-Phospho-L-homoserine. ATP + L-Homoserine <=> ADP + O-Phospho-L-homoserine (R01771, EC 2.7.1.39). Catalysed by phosphoserine / homoserine phosphotransferase: AS19_14840; homoserine kinase type II: AS19_00430.
5) O-Phospho-L-homoserine => L-Threonine. O-Phospho-L-homoserine + H2O <=> L-Threonine + Orthophosphate (R01466, EC 4.2.3.1). Catalysed by threonine synthase: AS19_08540.

## Ornithine biosynthesis, glutamate => ornithine (module M00028, complete in this genome)
1) L-Glutamate => N-Acetyl-L-glutamate. Acetyl-CoA + L-Glutamate <=> CoA + N-Acetyl-L-glutamate (R00259, EC 2.3.1.1). Catalysed by glutamate N-acetyltransferase / amino-acid N-acetyltransferase: AS19_06250; amino-acid N-acetyltransferase: AS19_23690.
2) N-Acetyl-L-glutamate => N-Acetyl-L-glutamate 5-phosphate. ATP + N-Acetyl-L-glutamate <=> ADP + N-Acetyl-L-glutamate 5-phosphate (R02649, EC 2.7.2.8). Catalysed by acetylglutamate kinase: AS19_02170.
3) N-Acetyl-L-glutamate 5-phosphate => N-Acetyl-L-glutamate 5-semialdehyde. N-Acetyl-L-glutamate 5-semialdehyde + Orthophosphate + NADP+ <=> N-Acetyl-L-glutamate 5-phosphate + NADPH + H+ (R03443, EC 1.2.1.38). Catalysed by N-acetyl-gamma-glutamyl-phosphate reductase: AS19_03710.
4) N-Acetyl-L-glutamate 5-semialdehyde => N-Acetylornithine. N-Acetylornithine + 2-Oxoglutarate <=> N-Acetyl-L-glutamate 5-semialdehyde + L-Glutamate (R02283, EC 2.6.1.11). Catalysed by acetylornithine/N-succinyldiaminopimelate aminotransferase: AS19_07400.
5) N-Acetylornithine => L-Ornithine. N-Acetylornithine + L-Glutamate <=> L-Ornithine + N-Acetyl-L-glutamate (R02282, EC 2.3.1.35). Catalysed by glutamate N-acetyltransferase / amino-acid N-acetyltransferase: AS19_06250.

## Pentose phosphate pathway, non-oxidative phase, fructose-6P => ribose-5P (module M00007, complete in this genome)
1) D-Fructose 6-phosphate + D-Glyceraldehyde 3-phosphate <=> D-Erythrose 4-phosphate + D-Xylulose 5-phosphate (R01067, EC 2.2.1.1). Catalysed by transketolase: AS19_26750.
2) D-Erythrose 4-phosphate + D-Fructose 6-phosphate <=> Sedoheptulose 7-phosphate + D-Glyceraldehyde 3-phosphate. Sedoheptulose 7-phosphate + D-Glyceraldehyde 3-phosphate <=> D-Erythrose 4-phosphate + D-Fructose 6-phosphate (R08575, EC 2.2.1.2). Catalysed by transaldolase: AS19_15650.
3) Sedoheptulose 7-phosphate + D-Glyceraldehyde 3-phosphate <=> D-Ribose 5-phosphate + D-Xylulose 5-phosphate (R01641, EC 2.2.1.1). Catalysed by transketolase: AS19_26750.
4) D-Xylulose 5-phosphate <=> D-Ribulose 5-phosphate. D-Ribulose 5-phosphate <=> D-Xylulose 5-phosphate (R01529, EC 5.1.3.1). Catalysed by ribulose-phosphate 3-epimerase: AS19_21060.
5) D-Ribulose 5-phosphate <=> D-Ribose 5-phosphate. D-Ribose 5-phosphate <=> D-Ribulose 5-phosphate (R01056, EC 5.3.1.6). Catalysed by ribose 5-phosphate isomerase A: AS19_26660.

## Citrate cycle, first carbon oxidation, oxaloacetate => 2-oxoglutarate (module M00010, complete in this genome)
1) Oxaloacetate + Acetyl-CoA => Citrate. Citrate + CoA <=> Acetyl-CoA + H2O + Oxaloacetate (R00351, EC 2.3.3.1, 2.3.3.5). Catalysed by citrate synthase: AS19_15520; 2-methylcitrate synthase: AS19_14800.
2) Citrate => Isocitrate. Citrate <=> cis-Aconitate + H2O (R01325, EC 4.2.1.3). Catalysed by aconitate hydratase 2 / 2-methylisocitrate dehydratase: AS19_12730; aconitate hydratase A / 2-methylisocitrate dehydratase: AS19_07130. Then: Isocitrate <=> cis-Aconitate + H2O (R01900, EC 4.2.1.3). Catalysed by aconitate hydratase 2 / 2-methylisocitrate dehydratase: AS19_12730; aconitate hydratase A / 2-methylisocitrate dehydratase: AS19_07130. Alternatively: Citrate <=> Isocitrate (R01324, EC 4.2.1.3). Catalysed by aconitate hydratase 2 / 2-methylisocitrate dehydratase: AS19_12730; aconitate hydratase A / 2-methylisocitrate dehydratase: AS19_07130.
3) Isocitrate => 2-Oxoglutarate. Isocitrate + NADP+ <=> Oxalosuccinate + NADPH + H+ (R01899, EC 1.1.1.42). Catalysed by isocitrate dehydrogenase: AS19_13530, AS19_13540. Then: Oxalosuccinate <=> 2-Oxoglutarate + CO2 (R00268, EC 1.1.1.42). Catalysed by isocitrate dehydrogenase: AS19_13530, AS19_13540. Alternatively: Isocitrate + NADP+ <=> 2-Oxoglutarate + CO2 + NADPH + H+ (R00267, EC 1.1.1.42). Catalysed by isocitrate dehydrogenase: AS19_13530, AS19_13540. Alternatively: Isocitrate + NAD+ <=> 2-Oxoglutarate + CO2 + NADH + H+ (R00709, EC 1.1.1.41). Catalysed by isocitrate dehydrogenase (NAD+): AS19_03060.

## Serine biosynthesis, glycerate-3P => serine (module M00020, complete in this genome)
1) 3-Phospho-D-glycerate <=> 3-Phosphonooxypyruvate. 3-Phospho-D-glycerate + NAD+ <=> 3-Phosphonooxypyruvate + NADH + H+ (R01513, EC 1.1.1.95). Catalysed by D-3-phosphoglycerate dehydrogenase / 2-oxoglutarate reductase: AS19_00710.
2) 3-Phosphonooxypyruvate <=> O-Phospho-L-serine. O-Phospho-L-serine + 2-Oxoglutarate <=> 3-Phosphonooxypyruvate + L-Glutamate (R04173, EC 2.6.1.52). Catalysed by phosphoserine aminotransferase: AS19_18050.
3) O-Phospho-L-serine => L-Serine. O-Phospho-L-serine + H2O <=> L-Serine + Orthophosphate (R00582, EC 3.1.3.3). Catalysed by phosphoserine phosphatase: AS19_25030; phosphoserine / homoserine phosphotransferase: AS19_14840.

## Proline biosynthesis, glutamate => proline (module M00015, complete in this genome)
1) L-Glutamate => L-Glutamyl 5-phosphate. ATP + L-Glutamate <=> ADP + L-Glutamyl 5-phosphate (R00239, EC 2.7.2.11). Catalysed by glutamate 5-kinase: AS19_04700.
2) L-Glutamyl 5-phosphate => L-Glutamate 5-semialdehyde. L-Glutamate 5-semialdehyde + Orthophosphate + NADP+ <=> L-Glutamyl 5-phosphate + NADPH + H+ (R03313, EC 1.2.1.41). Catalysed by glutamate-5-semialdehyde dehydrogenase: AS19_20150.
3) L-Glutamate 5-semialdehyde => (S)-1-Pyrroline-5-carboxylate. L-Glutamate 5-semialdehyde <=> (S)-1-Pyrroline-5-carboxylate + H2O (R03314). Non-enzymatic.
4) (S)-1-Pyrroline-5-carboxylate => L-Proline. L-Proline + NADP+ <=> (S)-1-Pyrroline-5-carboxylate + NADPH + H+ (R01251, EC 1.5.1.2). Catalysed by pyrroline-5-carboxylate reductase: AS19_27260.

## Arginine biosynthesis, ornithine => arginine (module M00844, complete in this genome)
1) Carbamoyl phosphate + L-Ornithine => L-Citrulline. Carbamoyl phosphate + L-Ornithine <=> Orthophosphate + L-Citrulline (R01398, EC 2.1.3.3). Catalysed by ornithine carbamoyltransferase: AS19_07390.
2) L-Citrulline + L-Aspartate => N-(L-Arginino)succinate. ATP + L-Citrulline + L-Aspartate <=> AMP + Diphosphate + N-(L-Arginino)succinate (R01954, EC 6.3.4.5). Catalysed by argininosuccinate synthase: AS19_07460.
3) N-(L-Arginino)succinate => L-Arginine + Fumarate. N-(L-Arginino)succinate <=> Fumarate + L-Arginine (R01086, EC 4.3.2.1). Catalysed by argininosuccinate lyase: AS19_23890.

## Cysteine biosynthesis, serine => cysteine (module M00021, complete in this genome)
1) L-Serine => O-Acetyl-L-serine. L-Serine + Acetyl-CoA <=> O-Acetyl-L-serine + CoA (R00586, EC 2.3.1.30). Catalysed by serine O-acetyltransferase: AS19_05280.
2) O-Acetyl-L-serine + Hydrogen sulfide => L-Cysteine. O-Acetyl-L-serine + Hydrogen sulfide <=> L-Cysteine + Acetate (R00897, EC 2.5.1.47). Catalysed by cysteine synthase: AS19_10880.

## Methionine biosynthesis, aspartate => homoserine => methionine (module M00017, partly present)
1) L-Aspartate => 4-Phospho-L-aspartate. Reaction R00480 (AS19_18510), as in step 1 of module M00016.
2) 4-Phospho-L-aspartate => L-Aspartate 4-semialdehyde. Reaction R02291 (AS19_15140, AS19_15150), as in step 2 of module M00016.
3) L-Aspartate 4-semialdehyde => L-Homoserine. Reaction R01773 (AS19_08530), as in step 3 of module M00018. Alternatively: Reaction R01775 (AS19_08530), as in step 3 of module M00018.
4) L-Homoserine => O-Succinyl-L-homoserine. Succinyl-CoA + L-Homoserine <=> CoA + O-Succinyl-L-homoserine (R01777, EC 2.3.1.46). Catalysed by homoserine O-acetyltransferase/O-succinyltransferase: AS19_26260.
5) O-Succinyl-L-homoserine => L-Cystathionine. Reaction R03260. No gene is listed for this step.
6) From the product of step 3: L-Homoserine => O-Phospho-L-homoserine. Reaction R01771 (AS19_14840, AS19_00430), as in step 4 of module M00018.
7) O-Phospho-L-homoserine => L-Cystathionine. Reaction R13363. No gene is listed for this step.
8) L-Cystathionine => L-Homocysteine. Reaction R01286. No gene is listed for this step.
9) L-Homocysteine => L-Methionine. 5-Methyltetrahydrofolate + L-Homocysteine <=> Tetrahydrofolate + L-Methionine (R00946, EC 2.1.1.13). Catalysed by 5-methyltetrahydrofolate--homocysteine methyltransferase: AS19_13960. Alternatively: 5-Methyltetrahydropteroyltri-L-glutamate + L-Homocysteine <=> Tetrahydropteroyltri-L-glutamate + L-Methionine (R04405, EC 2.1.1.14). Catalysed by 5-methyltetrahydropteroyltriglutamate--homocysteine methyltransferase: AS19_09120.

## Isoleucine biosynthesis, pyruvate => 2-oxobutanoate (module M00535, partly present)
1) Pyruvate => (R)-2-Methylmalate. Reaction R07399. No gene is listed for this step.
2) (R)-2-Methylmalate => 2-Methylmaleate. (R)-2-Methylmalate <=> 2-Methylmaleate + H2O (R03896, EC 4.2.1.35). Catalysed by 3-isopropylmalate/(R)-2-methylmalate dehydratase large subunit: AS19_15190; 3-isopropylmalate/(R)-2-methylmalate dehydratase small subunit: AS19_15180.
3) 2-Methylmaleate => D-erythro-3-Methylmalate. 2-Methylmaleate + H2O <=> D-erythro-3-Methylmalate (R03898, EC 4.2.1.35). Catalysed by 3-isopropylmalate/(R)-2-methylmalate dehydratase large subunit: AS19_15190; 3-isopropylmalate/(R)-2-methylmalate dehydratase small subunit: AS19_15180.
4) D-erythro-3-Methylmalate => 2-Oxobutanoate. 2-Oxobutanoate + CO2 + NADH + H+ <=> D-erythro-3-Methylmalate + NAD+ (R00994, EC 1.1.1.85). Catalysed by 3-isopropylmalate dehydrogenase: AS19_15160.

## Tyrosine biosynthesis, chorismate => arogenate => tyrosine (module M00040, partly present)
1) Chorismate <=> Prephenate (R01715, EC 5.4.99.5). Catalysed by chorismate mutase / prephenate dehydratase: AS19_18040.
2) Prephenate => L-Arogenate. Reaction R01731. No gene is listed for this step.
3) L-Arogenate => L-Tyrosine. L-Arogenate + NAD+ <=> L-Tyrosine + CO2 + NADH + H+ (R00732, EC 1.3.1.43). Catalysed by cyclohexadieny/prephenate dehydrogenase / 3-phosphoshikimate 1-carboxyvinyltransferase: AS19_18020.

## Formaldehyde assimilation, ribulose monophosphate pathway (module M00345, partly present)
1) D-Ribulose 5-phosphate + Formaldehyde <=> D-arabino-Hex-3-ulose 6-phosphate. Reaction R05338. No gene is listed for this step.
2) D-arabino-Hex-3-ulose 6-phosphate <=> D-Fructose 6-phosphate. Reaction R05339. No gene is listed for this step.
3) D-Fructose 6-phosphate <=> D-Fructose 1,6-bisphosphate. ATP + D-Fructose 6-phosphate <=> ADP + D-Fructose 1,6-bisphosphate (R00756, EC 2.7.1.11). Catalysed by ATP-dependent phosphofructokinase / diphosphate-dependent phosphofructokinase: AS19_20540.
4) D-Fructose 1,6-bisphosphate <=> D-Glyceraldehyde 3-phosphate. D-Fructose 1,6-bisphosphate <=> Glycerone phosphate + D-Glyceraldehyde 3-phosphate (R01068, EC 4.1.2.13). Catalysed by fructose-bisphosphate aldolase, class II: AS19_26720.

## Further reactions
L-Threonine => 2-Oxobutanoate. L-Threonine <=> 2-Oxobutanoate + Ammonia (R00996, EC 4.3.1.19). Catalysed by threonine dehydratase: AS19_26650.
L-Methionine => S-Adenosyl-L-methionine. Orthophosphate + Diphosphate + S-Adenosyl-L-methionine <=> ATP + L-Methionine + H2O (R00177, EC 2.5.1.6). Catalysed by S-adenosylmethionine synthetase: AS19_26770.
Prephenate => Phenylpyruvate. Prephenate <=> Phenylpyruvate + H2O + CO2 (R01373, EC 4.2.1.51). Catalysed by chorismate mutase / prephenate dehydratase: AS19_18040.
Phenylpyruvate => L-Phenylalanine. L-Phenylalanine + 2-Oxoglutarate <=> Phenylpyruvate + L-Glutamate (R00694, EC 2.6.1.1, 2.6.1.9). Catalysed by aspartate aminotransferase: AS19_10060; histidinol-phosphate aminotransferase: AS19_05800, AS19_18030.
Prephenate => 3-(4-Hydroxyphenyl)pyruvate. Prephenate + NAD+ <=> 3-(4-Hydroxyphenyl)pyruvate + CO2 + NADH + H+ (R01728, EC 1.3.1.12). Catalysed by cyclohexadieny/prephenate dehydrogenase / 3-phosphoshikimate 1-carboxyvinyltransferase: AS19_18020.
3-(4-Hydroxyphenyl)pyruvate => L-Tyrosine. L-Tyrosine + 2-Oxoglutarate <=> 3-(4-Hydroxyphenyl)pyruvate + L-Glutamate (R00734, EC 2.6.1.1, 2.6.1.9). Catalysed by aspartate aminotransferase: AS19_10060; histidinol-phosphate aminotransferase: AS19_05800, AS19_18030.
L-Arogenate => L-Phenylalanine. L-Arogenate <=> L-Phenylalanine + H2O + CO2 (R00691, EC 4.2.1.51). Catalysed by chorismate mutase / prephenate dehydratase: AS19_18040.
D-Ribose 5-phosphate => 5-Phospho-alpha-D-ribose 1-diphosphate. ATP + D-Ribose 5-phosphate <=> AMP + 5-Phospho-alpha-D-ribose 1-diphosphate (R01049, EC 2.7.6.1). Catalysed by ribose-phosphate pyrophosphokinase: AS19_05320.
L-Aspartate 4-semialdehyde => L-2,4-Diaminobutanoate. L-Glutamate + L-Aspartate 4-semialdehyde <=> 2-Oxoglutarate + L-2,4-Diaminobutanoate (R06977, EC 2.6.1.76). Catalysed by diaminobutyrate-2-oxoglutarate transaminase: AS19_22040.
3-Methyl-2-oxobutanoic acid => alpha-Isopropylmalate. alpha-Isopropylmalate + CoA <=> Acetyl-CoA + 3-Methyl-2-oxobutanoic acid + H2O (R01213, EC 2.3.3.13). Catalysed by 2-isopropylmalate synthase: AS19_06550, AS19_24980.
alpha-Isopropylmalate => (2R,3S)-3-Isopropylmalate. (2R,3S)-3-Isopropylmalate <=> alpha-Isopropylmalate (R10170, EC 4.2.1.33). Catalysed by 3-isopropylmalate/(R)-2-methylmalate dehydratase large subunit: AS19_15190; 3-isopropylmalate/(R)-2-methylmalate dehydratase small subunit: AS19_15180.
(2R,3S)-3-Isopropylmalate => 4-Methyl-2-oxopentanoate. (2R,3S)-3-Isopropylmalate + NAD+ <=> 4-Methyl-2-oxopentanoate + CO2 + NADH + H+ (R10052, EC 1.1.1.85). Catalysed by 3-isopropylmalate dehydrogenase: AS19_15160.
L-Aspartate <=> Oxaloacetate. L-Aspartate + 2-Oxoglutarate <=> Oxaloacetate + L-Glutamate (R00355, EC 2.6.1.1). Catalysed by aspartate aminotransferase: AS19_10060.
L-Glutamate => L-Glutamine. ATP + L-Glutamate + Ammonia <=> ADP + Orthophosphate + L-Glutamine (R00253, EC 6.3.1.2). Catalysed by glutamine synthetase: AS19_23180.
L-Glutamine => L-Glutamate. 2 L-Glutamate + NADP+ <=> L-Glutamine + 2-Oxoglutarate + NADPH + H+ (R00114, EC 1.4.1.13). Catalysed by glutamate synthase (NADPH) large chain: AS19_22840; glutamate synthase (NADPH) small chain: AS19_22830.
Glycine <=> L-Serine. 5,10-Methylenetetrahydrofolate + Glycine + H2O <=> Tetrahydrofolate + L-Serine (R00945, EC 2.1.2.1). Catalysed by glycine hydroxymethyltransferase: AS19_22300.
L-Serine => Pyruvate. L-Serine <=> Pyruvate + Ammonia (R00220, EC 4.3.1.19). Catalysed by threonine dehydratase: AS19_26650.
2-Oxoglutarate <=> L-Glutamate. L-Alanine + 2-Oxoglutarate <=> Pyruvate + L-Glutamate (R00258, EC 2.6.1.2). Catalysed by alanine-synthesizing transaminase: AS19_12520.
(S)-1-Pyrroline-5-carboxylate => L-Proline. L-Proline + NAD+ <=> (S)-1-Pyrroline-5-carboxylate + NADH + H+ (R01248, EC 1.5.1.2). Catalysed by pyrroline-5-carboxylate reductase: AS19_27260.
O-Phospho-L-serine => L-Cysteine. O-Phospho-L-serine + Hydrogen sulfide <=> L-Cysteine + Orthophosphate (R07274, EC 2.5.1.47). Catalysed by cysteine synthase: AS19_10880.
O-Acetyl-L-serine => S-Sulfo-L-cysteine. O-Acetyl-L-serine + Thiosulfate <=> S-Sulfo-L-cysteine + Acetate (R03132, EC 2.5.1.144). Catalysed by S-sulfo-L-cysteine synthase (O-acetyl-L-serine-dependent): AS19_16810.
L-Histidinol => L-Histidine. L-Histidinol + 2 NAD+ + H2O <=> L-Histidine + 2 NADH + 2 H+ (R01158, EC 1.1.1.23). Catalysed by histidinol dehydrogenase: AS19_05790.
L-Leucine <=> 4-Methyl-2-oxopentanoate. L-Leucine + 2-Oxoglutarate <=> 4-Methyl-2-oxopentanoate + L-Glutamate (R01090, EC 2.6.1.42). Catalysed by branched-chain amino acid aminotransferase: AS19_23640.

## Modules complete in this genome
Valine/isoleucine biosynthesis, pyruvate => valine / 2-oxobutanoate => isoleucine (M00019)
Serine biosynthesis, glycerate-3P => serine (M00020)
Cysteine biosynthesis, serine => cysteine (M00021)
Shikimate pathway, phosphoenolpyruvate + erythrose-4P => chorismate (M00022)
Tryptophan biosynthesis, chorismate => tryptophan (M00023)
Histidine biosynthesis, PRPP => histidine (M00026)
Ornithine biosynthesis, glutamate => ornithine (M00028)
Ectoine biosynthesis, aspartate => ectoine (M00033)
Citrate cycle, first carbon oxidation, oxaloacetate => 2-oxoglutarate (M00010)
Glycolysis, core module involving three-carbon compounds (M00002)
PRPP biosynthesis, ribose-5P => PRPP (M00005)
Pentose phosphate pathway, non-oxidative phase, fructose-6P => ribose-5P (M00007)
Proline biosynthesis, glutamate => proline (M00015)
Lysine biosynthesis, succinyl-DAP pathway, aspartate => lysine (M00016)
Threonine biosynthesis, aspartate => homoserine => threonine (M00018)
Isoleucine biosynthesis, threonine => 2-oxobutanoate => isoleucine (M00570)
Leucine biosynthesis, 2-oxoisovalerate => 2-oxoisocaproate (M00432)
Arginine biosynthesis, ornithine => arginine (M00844)
